Lactobacillus amylolyticus strain L6 (Tjmoutinho/Lactobacillus): Anthocyanin biosynthesis
Organism: Lactobacillus amylolyticus
6 reactions and 1 gene.
The model file names no subsystems; reactions are grouped by the subsystem or pathway that their identifiers have in BiGG, VMH, KEGG or MetaCyc, so a group may be only a fragment of its pathway.

1. hydroxycinnamoyl-CoA:anthocyanidin 3,5-diglucoside 5-O-glucoside-6'''-O-hydroxycinnamoyltransferase, EC 2.3.1.153
   4-Coumaroyl-CoA + Pelargonin ⇌ CoA + Pelargonidin 3-O-beta-D-glucoside 5-O-(6-coumaroyl-beta-D-glucoside)  (cytosol)
   Genes: 83683_._3_._peg_._197

2. hydroxycinnamoyl-CoA:anthocyanidin 3,5-diglucoside 5-O-glucoside-6'''-O-hydroxycinnamoyltransferase, EC 2.3.1.153
   Caffeoyl-CoA + Cyanin ⇌ CoA + Cyanidin 3-glucoside 5-caffeoylglucoside  (cytosol)
   Genes: 83683_._3_._peg_._197

3. hydroxycinnamoyl-CoA:anthocyanidin 3,5-diglucoside 5-O-glucoside-6'''-O-hydroxycinnamoyltransferase, EC 2.3.1.153
   Caffeoyl-CoA + Delphin ⇌ CoA + Delphinidin 3-glucoside 5-caffoyl-glucoside  (cytosol)
   Genes: 83683_._3_._peg_._197

4. hydroxycinnamoyl-CoA:anthocyanidin 3,5-diglucoside 5-O-glucoside-6'''-O-hydroxycinnamoyltransferase, EC 2.3.1.153
   4-Coumaroyl-CoA + Delphin ⇌ CoA + Delphinidin 3-O-beta-D-glucoside 5-O-(6-coumaroyl-beta-D-glucoside)  (cytosol)
   Genes: 83683_._3_._peg_._197

5. hydroxycinnamoyl-CoA:anthocyanidin 3,5-diglucoside 5-O-glucoside-6'''-O-hydroxycinnamoyltransferase, EC 2.3.1.153
   Caffeoyl-CoA + Pelargonin ⇌ CoA + Pelargonidin 3-glucoside 5-caffeoylglucoside  (cytosol)
   Genes: 83683_._3_._peg_._197

6. hydroxycinnamoyl-CoA:anthocyanidin 3,5-diglucoside 5-O-glucoside-6'''-O-hydroxycinnamoyltransferase, EC 2.3.1.153
   4-Coumaroyl-CoA + Cyanin ⇌ CoA + Cyanidin 3-O-beta-D-glucoside 5-O-(6-coumaroyl-beta-D-glucoside)  (cytosol)
   Genes: 83683_._3_._peg_._197